Cholesterol metabolism in Streptococcus agalactiae BSU253
Subsystem of AGORA2 Streptococcus agalactiae BSU253, a genome-scale metabolic model of Streptococcus agalactiae BSU253, version 2.01. It holds 5 reactions and 4 genes.

1. Dimethylallyltranstransferase (DMATT), EC 2.5.1.1
   Dimethylallyl diphosphate + Isopentenyl diphosphate => Geranyl diphosphate + Diphosphate  (cytosol)
   Genes: unknown gene and SAG0098_RS116490 and unknown genes

2. Geranyltranstransferase (GRTT), EC 2.5.1.10
   Geranyl diphosphate + Isopentenyl diphosphate => Farnesyl diphosphate + Diphosphate  (cytosol)
   Genes: (SAG0098_RS116490 and unknown genes or SAG0098_RS116490

3. Farnesyltranstransferase (FRTT), EC 2.5.1.29
   Farnesyl diphosphate + Isopentenyl diphosphate => 2-trans,6-trans,10-trans-geranylgeranyl diphosphate(3-) + Diphosphate  (cytosol)
   Genes: SAG0098_RS109895

4. Farnesyltranstransferase (Trans, Trans, Cis-Geranylgeranyl Diphosphate-Generating) (FT), EC 2.5.1.-
   Farnesyl diphosphate + Isopentenyl diphosphate => Diphosphate + trans,trans,cis-Geranylgeranyl diphosphate  (cytosol)
   Genes: SAG0098_RS115765

5. Squalene epoxidase (nad[c]) (SQLE)
   proton + Nicotinamide adenine dinucleotide - reduced + O2 + squalene => (S)-2,3-epoxysqualene + Water + Nicotinamide adenine dinucleotide  (cytosol)
   Genes: WP_000974723.1